AGORA 1.03 Alistipes putredinis DSM 17216: Ubiquinone and other terpenoid-quinone biosynthesis
Organism: Alistipes putredinis DSM 17216
17 reactions and 4 genes.

1. oxidoreductase
   2-Octaprenyl-3-methyl-6-methoxy-1,4-benzoquinone + NADPH + O2 => H2O + NADP+ + 2-Octaprenyl-3-methyl-5-hydroxy-6-methoxy-1,4-benzoquinone  (cytosol)

2. 3-demethylubiquinone-9 3-o-methyltransferase
   S-Adenosyl-L-methionine + 2-Octaprenyl-3-methyl-5-hydroxy-6-methoxy-1,4-benzoquinone <=> S-Adenosyl-L-homocysteine + Ubiquinone-8  (cytosol)

3. S-adenosylmethione:2-demthylmenaquinone methyltransferase (menaquinone 7), reversed
   S-Adenosyl-L-homocysteine + H+ + Menaquinone 7 => 2-Demethylmenaquinone 7 + S-Adenosyl-L-methionine  (cytosol)

4. 1,4-dihydroxy-2-naphthoate polyprenyltransferase
   2-Demethylmenaquinone 7 + CO2 + NADH + Diphosphate => 1,4-Dihydroxy-2-naphthoate + all-trans-Heptaprenyl diphosphate + NAD+  (cytosol)

5. 1,4-dihydroxy-2-naphthoate octaprenyltransferase (EC 2.5.1.74)
   1,4-Dihydroxy-2-naphthoate + Phytyl diphosphate <=> CO2 + Demethylphylloquinone + H+ + Diphosphate  (cytosol)
   Genes: g.1522.peg.119

6. 1,4-dihydroxy-2-naphthoate octaprenyltransferase, EC 2.5.1.74
   1,4-Dihydroxy-2-naphthoate + H+ + all-trans-Octaprenyl diphosphate => 2-Demethylmenaquinol 8 + CO2 + Diphosphate  (cytosol)
   Genes: g.1522.peg.119

7. S-adenosylmethione:2-demthylmenaquinone methyltransferase (menaquinone 8)
   2-Demethylmenaquinone 8 + S-Adenosyl-L-methionine <=> S-Adenosyl-L-homocysteine + H+ + Menaquinone 8  (cytosol)

8. 3-Dimethylubiquinonol 3-methyltransferase, EC 2.1.1.64
   2-Octaprenyl-3-methyl-5-hydroxy-6-methoxy-1,4-benzoquinol + S-Adenosyl-L-methionine => S-Adenosyl-L-homocysteine + H+ + Ubiquinol-8  (cytosol)

9. 2-octaprenyl-6-hydroxyphenol methylase, EC 2.1.1.222
   2-Octaprenyl-6-hydroxyphenol + S-Adenosyl-L-methionine => 2-Octaprenyl-6-methoxyphenol + S-Adenosyl-L-homocysteine + H+  (cytosol)

10. 2-octaprenyl-6-methoxyphenol hydroxylase
   2-Octaprenyl-6-methoxyphenol + O2 => 2-Octaprenyl-6-methoxy-1,4-benzoquinone + H2O  (cytosol)

11. 2-octaprenyl-6-methoxyphenol hydroxylase (anaerobic)
   2-Octaprenyl-6-methoxyphenol + 2 ATP + 3 H2O + NAD+ => 2-Octaprenyl-6-methoxy-1,4-benzoquinol + 2 ADP + 3 H+ + NADH + 2 phosphate  (cytosol)

12. 2-Octaprenyl-6-methoxy-benzoquinol methylase, EC 2.1.1.201
   2-Octaprenyl-6-methoxy-1,4-benzoquinol + S-Adenosyl-L-methionine => 2-Octaprenyl-3-methyl-6-methoxy- 1,4-benzoquinol + S-Adenosyl-L-homocysteine + H+  (cytosol)

13. 2-Octaprenyl-3-methyl-6-methoxy-1,4-benzoquinol hydroxylase (anaerobic)
   2-Octaprenyl-3-methyl-6-methoxy- 1,4-benzoquinol + 2 ATP + 3 H2O + NAD+ => 2-Octaprenyl-3-methyl-5-hydroxy-6-methoxy-1,4-benzoquinol + 2 ADP + 3 H+ + NADH + 2 phosphate  (cytosol)

14. Hydroxybenzoate octaprenyltransferase, EC 2.5.1.39
   4-hydroxybenzoate + all-trans-Octaprenyl diphosphate => 3-Octaprenyl-4-hydroxybenzoate + Diphosphate  (cytosol)
   Genes: g.1522.peg.1664

15. Octaprenyl-hydroxybenzoate decarboxylase, EC 4.1.1.98
   3-Octaprenyl-4-hydroxybenzoate + H+ => 2-Octaprenylphenol + CO2  (cytosol)
   Genes: g.1522.peg.2180 or g.1522.peg.1402

16. 2-Octaprenylphenol hydroxylase
   2-Octaprenylphenol + 0.5 O2 => 2-Octaprenyl-6-hydroxyphenol  (cytosol)

17. 2-Octaprenylphenol hydroxylase (anaerobic)
   2-Octaprenylphenol + 2 ATP + 3 H2O + NAD+ => 2-Octaprenyl-6-hydroxyphenol + 2 ADP + 3 H+ + NADH + 2 phosphate  (cytosol)

Genes: g.1522.peg.119, g.1522.peg.1664, g.1522.peg.2180, g.1522.peg.1402